# Butanoate metabolism - Gordonia sp. YC-JH1
KEGG pathway goc00650
Organism: Gordonia sp. YC-JH1 (Prokaryotes > Bacteria > Actinomycetota > Gordonia)
The steps and any description are KEGG's general ones. This genome's genes are matched to them by orthology.
Class: Metabolism > Carbohydrate metabolism

GABA (gamma-Aminobutyrate) shunt (module M00027, partly present):
1. L-Glutamate => 4-Aminobutanoate. L-Glutamate <=> 4-Aminobutanoate + CO2 (R00261, EC 4.1.1.15). Catalysed by glutamate decarboxylase: CXX93_05035.
2. 4-Aminobutanoate <=> Succinate semialdehyde. Reaction R01648 or R10178. No gene is listed for this step.
3. Succinate semialdehyde => Succinate. Succinate semialdehyde + NAD+ + H2O <=> Succinate + NADH + H+ (R00713, EC 1.2.1.16). Catalysed by succinate-semialdehyde dehydrogenase / glutarate-semialdehyde dehydrogenase: CXX93_02410, CXX93_05495, CXX93_08335. Alternatively: Succinate semialdehyde + NADP+ + H2O <=> Succinate + NADPH + H+ (R00714, EC 1.2.1.16, 1.2.1.79). Catalysed by succinate-semialdehyde dehydrogenase / glutarate-semialdehyde dehydrogenase: CXX93_02410, CXX93_05495, CXX93_08335.

Further reactions:
* Acetyl-CoA <=> Acetoacetyl-CoA. 2 Acetyl-CoA <=> CoA + Acetoacetyl-CoA (R00238, EC 2.3.1.9). Catalysed by acetyl-CoA C-acetyltransferase: CXX93_00515, CXX93_00975, CXX93_01165, CXX93_01360, CXX93_03620, CXX93_04010, CXX93_08325, CXX93_15010, CXX93_15300, CXX93_16735.
* (S)-3-Hydroxy-3-methylglutaryl-CoA => Acetoacetate + Acetyl-CoA. (S)-3-Hydroxy-3-methylglutaryl-CoA <=> Acetyl-CoA + Acetoacetate (R01360, EC 4.1.3.4). Catalysed by hydroxymethylglutaryl-CoA lyase: CXX93_13965.
* Acetoacetate => Acetoacetyl-CoA. ATP + Acetoacetate + CoA <=> AMP + Diphosphate + Acetoacetyl-CoA (R01357, EC 6.2.1.16). Catalysed by acetoacetyl-CoA synthetase: CXX93_17915.
* Propan-2-ol <=> Acetone. Propan-2-ol + NAD+ <=> Acetone + NADH + H+ (R10703, EC 1.1.1.-). Catalysed by alcohol dehydrogenase: CXX93_01125.
* Methyl acetate => Methanol. Methyl acetate + H2O <=> Acetate + Methanol (R10705, EC 3.1.1.114). Catalysed by methyl acetate hydrolase: CXX93_07675, CXX93_15520.
* Succinate <=> Fumarate. Quinone + Succinate <=> Hydroquinone + Fumarate (R02164, EC 1.3.5.1). Catalysed by succinate dehydrogenase flavoprotein subunit: CXX93_16115; succinate dehydrogenase iron-sulfur subunit: CXX93_16120; succinate dehydrogenase cytochrome b subunit: sdhC (CXX93_16105); succinate dehydrogenase membrane anchor subunit: CXX93_16110.
* Pyruvate => (S)-2-Acetolactate. (S)-2-Acetolactate + CO2 <=> 2 Pyruvate (R00226, EC 2.2.1.6). Catalysed by acetolactate synthase I/II/III large subunit: CXX93_08835; acetolactate synthase I/III small subunit: CXX93_08840.
* (R)-Acetoin <=> (R,R)-Butane-2,3-diol. (R,R)-Butane-2,3-diol + NAD+ <=> (R)-Acetoin + NADH + H+ (R02946, EC 1.1.1.4). Catalysed by (R,R)-butanediol dehydrogenase / meso-butanediol dehydrogenase / diacetyl reductase: CXX93_07505.
* Diacetyl => (R)-Acetoin. (R)-Acetoin + NAD+ <=> Diacetyl + NADH + H+ (R02855, EC 1.1.1.303). Catalysed by (R,R)-butanediol dehydrogenase / meso-butanediol dehydrogenase / diacetyl reductase: CXX93_07505.
* Butanal => Butanoyl-CoA. Butanal + CoA + NAD+ <=> Butanoyl-CoA + NADH + H+ (R01172, EC 1.2.1.10). Catalysed by acetaldehyde dehydrogenase: CXX93_11330.
* Crotonoyl-CoA <=> (S)-3-Hydroxybutanoyl-CoA. (S)-3-Hydroxybutanoyl-CoA <=> Crotonoyl-CoA + H2O (R03026, EC 4.2.1.17). Catalysed by enoyl-CoA hydratase: CXX93_08625, CXX93_18950; 3-hydroxyacyl-CoA dehydrogenase / enoyl-CoA hydratase / 3-hydroxybutyryl-CoA epimerase: CXX93_04015.
* (S)-3-Hydroxybutanoyl-CoA <=> Acetoacetyl-CoA. (S)-3-Hydroxybutanoyl-CoA + NAD+ <=> Acetoacetyl-CoA + NADH + H+ (R01975, EC 1.1.1.35). Catalysed by 3-hydroxyacyl-CoA dehydrogenase / enoyl-CoA hydratase / 3-hydroxybutyryl-CoA epimerase: CXX93_04015.
* (S)-3-Hydroxybutanoyl-CoA <=> Acetoacetyl-CoA. (S)-3-Hydroxybutanoyl-CoA + NADP+ <=> Acetoacetyl-CoA + NADPH + H+ (R01976, EC 1.1.1.157). Catalysed by 3-hydroxybutyryl-CoA dehydrogenase: CXX93_00620, CXX93_08010, CXX93_11690, CXX93_16780.
* (S)-3-Hydroxybutanoyl-CoA <=> (R)-3-Hydroxybutanoyl-CoA (R03276, EC 5.1.2.3). Catalysed by 3-hydroxyacyl-CoA dehydrogenase / enoyl-CoA hydratase / 3-hydroxybutyryl-CoA epimerase: CXX93_04015.
* (R)-3-Hydroxybutanoyl-CoA <=> Poly-beta-hydroxybutyrate. n (R)-3-Hydroxybutanoyl-CoA <=> Poly-beta-hydroxybutyrate + n CoA (R04254, EC 2.3.1.304). Catalysed by poly[(R)-3-hydroxyalkanoate] polymerase subunit PhaC: CXX93_13055.
* meso-2,3-Butanediol <=> (S)-Acetoin. meso-2,3-Butanediol + NAD+ <=> (S)-Acetoin + NADH + H+ (R10504, EC 1.1.1.-). Catalysed by (R,R)-butanediol dehydrogenase / meso-butanediol dehydrogenase / diacetyl reductase: CXX93_07505.
